Starch and sucrose metabolism in an organism or community that the file does not name
Subsystem of P2_G8 (Mvgnu/glyclact), a genome-scale metabolic model of an organism or community that the file does not name. It holds 9 reactions and 5 genes.
The model file names no subsystems; reactions are grouped by the subsystem or pathway that their identifiers have in BiGG, VMH, KEGG or MetaCyc, so a group may be only a fragment of its pathway.

reaction | equation | compartment | EC | gene rule | PMID
BGLA: Beta-glucosidase | Cellobiose + H2O <-> 2 D-Glucose | cytosol | 3.2.1.21, 3.2.1.74 | MBJDDIIC_00161 | -
MAL6PG: Maltose 6  phosphate glucosidase | H2O + Maltose 6'-phosphate <-> D-Glucose 6-phosphate + D-Glucose | cytosol | 3.2.1.122 | - | -
MAK: RXN-12960 | ATP + Maltose <-> ADP + H+ + Alpha-maltose 1-phosphate | cytosol | - | MBJDDIIC_00551 | -
MALTT: Maltosyltransferase  4 units specific | 2 Alpha-maltose 1-phosphate -> Glycogen 4 units linear glucan + 2 Phosphate | cytosol | - | MBJDDIIC_00551 | -
GLCP3: Glycogen phosphorylase  4 units | Glycogen 4 units linear glucan + 4 Phosphate -> 4 D-Glucose 1-phosphate | cytosol | - | - | -
MALT: Alpha glucosidase | H2O + Maltose -> 2 D-Glucose | cytosol | 3.2.1.20 | MBJDDIIC_00551 | -
MPL: Maltose phosphorylase | Maltose + Phosphate -> Beta D Glucose 1 phosphate + D-Glucose | cytosol | 2.4.1.8 | MBJDDIIC_00546 | -
PGMT_2 | Beta D Glucose 1 phosphate -> D-Glucose 6-phosphate | cytosol | - | MBJDDIIC_00545 | -
PEPA: MNXR86162 | Maltose + Phosphate -> H2O + Maltose 6'-phosphate | cytosol | - | MBJDDIIC_03042 | -